Path2Models BMID000000142720: Methane metabolism
Organism: Candidatus Carsonella ruddii HC isolate Thao2000
3 reactions and 1 gene.
The model assigns no subsystems; reactions are grouped by the KEGG pathway of their KEGG reaction, so a group may be only a fragment of its pathway. Arrows are two-way because the pipeline did not curate directions.

- (6R)-5,10-methylenetetrahydrofolate + H2O + glycine <-> L-serine + (6S)-5,6,7,8-tetrahydrofolate in the intracellular. 5,10-Methylenetetrahydrofolate:glycine hydroxymethyltransferase (EC 2.1.2.1), encoded by A353_RS00150.
- H2O + glycine + 5,10-methylenetetrahydromethanopterin(3-) <-> L-serine + 5,6,7,8-tetrahydromethanopterin(3-) in the intracellular. 5,10-methylenetetrahydromethanopterin:glycine hydroxymethyltransferase (EC 2.1.2.-, 2.1.2.1), encoded by A353_RS00150.
- L-serine + glyoxylate <-> glycine + 3-hydroxypyruvate in the intracellular. L-Serine:glyoxylate aminotransferase (EC 2.6.1.45), encoded by A353_RS00150.